# Cardiolipin Biosynthesis CL(i-14:0/i-13:0/i-19:0/i-18:0) (SMP0062214, PW063166)

Organism: Homo sapiens
Category: Disease

## Summary
Cardiolipin (CL) is an important component of the inner mitochondrial membrane where it constitutes about 20% of the total lipid composition. It is essential for the optimal function of numerous enzymes that are involved in mitochondrial energy metabolism. (Wikipedia) Cardiolipin biosynthesis occurs mainly in the mitochondria, but there also exists an alternative synthesis route for CDP-diacylglycerol that takes place in the endoplasmic reticulum. This second route may supplement this pathway. All membrane-localized enzymes are coloured dark green in the image. First, dihydroxyacetone phosphate (or glycerone phosphate) from glycolysis is used by the cytosolic enzyme glycerol-3-phosphate dehydrogenase [NAD(+)] to synthesize sn-glycerol 3-phosphate. Second, the mitochondrial outer membrane enzyme glycerol-3-phosphate acyltransferase esterifies an acyl-group to the sn-1 position of sn-glycerol 3-phosphate to form 1-acyl-sn-glycerol 3-phosphate (lysophosphatidic acid or LPA). Third, the enzyme 1-acyl-sn-glycerol-3-phosphate acyltransferase converts LPA into phosphatidic acid (PA or 1,2-diacyl-sn-glycerol 3-phosphate) by esterifying an acyl-group to the sn-2 position of the glycerol backbone. PA is then transferred to the inner mitochondrial membrane to continue cardiolipin synthesis. Fourth, magnesium-dependent phosphatidate cytidylyltransferase catalyzes the conversion of PA into CDP-diacylglycerol. Fifth, CDP-diacylglycerol--glycerol-3-phosphate 3-phosphatidyltransferase synthesizes phosphatidylglycerophosphate (PGP). Sixth, phosphatidylglycerophosphatase and protein-tyrosine phosphatase dephosphorylates PGP to form phosphatidylglycerol (PG). Last, cardiolipin synthase catalyzes the synthesis of cardiolipin by transferring a phosphatidyl group from a second CDP-diacylglycerol to PG. It requires a divalent metal cation cofactor. Newly synthesized cardiolipins undergo remodeling, a process carried out by the enzyme tafazzin. A mutated tafazzin gene disrupts this post-synthetic remodeling and causes Barth syndrome (BTHS), an X-linked human disease (PMID: 16973164). BTHS patients seem to lack acyl specificity and consequently, many potential cardiolipin species can exist (PMID: 16226238).

## Reactions and transport
1. NADH + Dihydroxyacetone phosphate + Hydrogen Ion => NAD + Glycerol 3-phosphate; catalyst: Glycerol-3-phosphate dehydrogenase [NAD(+)], cytoplasmic (GPD1)
2. Isotetradecanoyl-CoA + Glycerol 3-phosphate => Coenzyme A + LPA(i-14:0/0:0); catalyst: Glycerol-3-phosphate acyltransferase 1, mitochondrial (GPAM)
3. LPA(i-14:0/0:0) + Isotridecanoyl-CoA => PA(i-14:0/i-13:0) + Coenzyme A; catalyst: 1-acyl-sn-glycerol-3-phosphate acyltransferase epsilon (AGPAT5)
4. PA(i-14:0/i-13:0) + Cytidine triphosphate => CDP-DG(i-14:0/i-13:0) + Pyrophosphate; catalyst: Phosphatidate cytidylyltransferase 2 (CDS2); EC 2.7.7.41
5. CDP-DG(i-14:0/i-13:0) + Glycerol 3-phosphate => Cytidine monophosphate + PGP(i-14:0/i-13:0); catalyst: CDP-diacylglycerol--glycerol-3-phosphate 3-phosphatidyltransferase, mitochondrial (PGS1); EC 2.7.8.5
6. Water + PGP(i-14:0/i-13:0) => PG(i-14:0/i-13:0) + Phosphate; catalyst: Phosphatidylglycerophosphatase and protein-tyrosine phosphatase 1 (PTPMT1)
7. PG(i-14:0/i-13:0) + CDP-DG(i-19:0/i-18:0) => Cytidine monophosphate + CL(i-14:0/i-13:0/i-19:0/i-18:0); catalyst: Cardiolipin synthase (CRLS1)

## Linked pathways
Glycolysis via Dihydroxyacetone phosphate

## Proteins
Phosphatidate cytidylyltransferase 2 (CDS2, O95674); Cardiolipin synthase (CRLS1, Q9UJA2); CDP-diacylglycerol--glycerol-3-phosphate 3-phosphatidyltransferase, mitochondrial (PGS1, Q32NB8); Glycerol-3-phosphate acyltransferase 1, mitochondrial (GPAM, Q9HCL2); Glycerol-3-phosphate dehydrogenase [NAD(+)], cytoplasmic (GPD1, P21695); Phosphatidylglycerophosphatase and protein-tyrosine phosphatase 1 (PTPMT1, Q8WUK0); 1-acyl-sn-glycerol-3-phosphate acyltransferase epsilon (AGPAT5, Q9NUQ2)

## Metabolites
CDP-DG(i-14:0/i-13:0); CDP-DG(i-19:0/i-18:0); CL(i-14:0/i-13:0/i-19:0/i-18:0); Coenzyme A; Cytidine monophosphate; Cytidine triphosphate; Dihydroxyacetone phosphate; Glycerol 3-phosphate; Hydrogen Ion; Isotetradecanoyl-CoA; Isotridecanoyl-CoA; LPA(i-14:0/0:0); NAD; NADH; PA(i-14:0/i-13:0); PG(i-14:0/i-13:0); PGP(i-14:0/i-13:0); Phosphate; Pyrophosphate; Water

## References
PMID 16678169, PMID 21173190, PMID 22409430, PMID 18238778, PMID 16460752, PMID 24549054, PMID 7772607, PMID 14702039, PMID 17974005